Fatty acid metabolism - Acholeplasma oculi
KEGG pathway aoc01212
Organism: Acholeplasma oculi (Prokaryotes > Bacteria > Mycoplasmatota > Acholeplasma)
Genes are placed on KEGG's reference pathway by orthology. The organism may not use every step.
Class: Pathway map

[Fatty acid biosynthesis, elongation (module M00083, complete in this genome)]
1. Acetyl-[acyl-carrier protein] + Malonyl-[acyl-carrier protein] => Acetoacetyl-[acp]. Acetyl-[acyl-carrier protein] + Malonyl-[acyl-carrier protein] <=> Acetoacetyl-[acp] + CO2 + Acyl-carrier protein (R04355, EC 2.3.1.179). Catalysed by 3-oxoacyl-[acyl-carrier-protein] synthase II: fabF (Aocu_06060).
2. Acetoacetyl-[acp] => (3R)-3-Hydroxybutanoyl-[acyl-carrier protein]. (3R)-3-Hydroxybutanoyl-[acyl-carrier protein] + NADP+ <=> Acetoacetyl-[acp] + NADPH + H+ (R04533, EC 1.1.1.100). Catalysed by 3-oxoacyl-[acyl-carrier protein] reductase: fabG1 (Aocu_06050), fabG2 (Aocu_06480).
3. (3R)-3-Hydroxybutanoyl-[acyl-carrier protein] => But-2-enoyl-[acyl-carrier protein]. (3R)-3-Hydroxybutanoyl-[acyl-carrier protein] <=> But-2-enoyl-[acyl-carrier protein] + H2O (R04428, EC 4.2.1.59). Catalysed by 3-hydroxyacyl-[acyl-carrier-protein] dehydratase: fabA (Aocu_06070).
4. But-2-enoyl-[acyl-carrier protein] => Butyryl-[acp]. Butyryl-[acp] + NAD+ <=> But-2-enoyl-[acyl-carrier protein] + NADH + H+ (R04429, EC 1.3.1.9). Catalysed by enoyl-[acyl-carrier protein] reductase II: fabI (Aocu_06030).
5. Butyryl-[acp] + Malonyl-[acyl-carrier protein] => 3-Oxohexanoyl-[acp]. Butyryl-[acp] + Malonyl-[acyl-carrier protein] <=> 3-Oxohexanoyl-[acp] + CO2 + Acyl-carrier protein (R04952, EC 2.3.1.179). Catalysed by 3-oxoacyl-[acyl-carrier-protein] synthase II: fabF.
6. 3-Oxohexanoyl-[acp] => (3R)-3-Hydroxyhexanoyl-[acyl-carrier protein]. (3R)-3-Hydroxyhexanoyl-[acyl-carrier protein] + NADP+ <=> 3-Oxohexanoyl-[acp] + NADPH + H+ (R04953, EC 1.1.1.100). Catalysed by 3-oxoacyl-[acyl-carrier protein] reductase: fabG1, fabG2.
7. (3R)-3-Hydroxyhexanoyl-[acyl-carrier protein] => trans-Hex-2-enoyl-[acp]. (3R)-3-Hydroxyhexanoyl-[acyl-carrier protein] <=> trans-Hex-2-enoyl-[acp] + H2O (R04954, EC 4.2.1.59). Catalysed by 3-hydroxyacyl-[acyl-carrier-protein] dehydratase: fabA.
8. trans-Hex-2-enoyl-[acp] => Hexanoyl-[acp]. Hexanoyl-[acp] + NAD+ <=> trans-Hex-2-enoyl-[acp] + NADH + H+ (R04955, EC 1.3.1.9). Catalysed by enoyl-[acyl-carrier protein] reductase II: fabI.
9. Hexanoyl-[acp] + Malonyl-[acyl-carrier protein] => 3-Oxooctanoyl-[acp]. Hexanoyl-[acp] + Malonyl-[acyl-carrier protein] <=> 3-Oxooctanoyl-[acp] + CO2 + Acyl-carrier protein (R04957, EC 2.3.1.179). Catalysed by 3-oxoacyl-[acyl-carrier-protein] synthase II: fabF.
10. 3-Oxooctanoyl-[acp] => (3R)-3-Hydroxyoctanoyl-[acyl-carrier protein]. (3R)-3-Hydroxyoctanoyl-[acyl-carrier protein] + NADP+ <=> 3-Oxooctanoyl-[acp] + NADPH + H+ (R04536, EC 1.1.1.100). Catalysed by 3-oxoacyl-[acyl-carrier protein] reductase: fabG1, fabG2.
11. (3R)-3-Hydroxyoctanoyl-[acyl-carrier protein] => trans-Oct-2-enoyl-[acp]. (3R)-3-Hydroxyoctanoyl-[acyl-carrier protein] <=> trans-Oct-2-enoyl-[acp] + H2O (R04537, EC 4.2.1.59). Catalysed by 3-hydroxyacyl-[acyl-carrier-protein] dehydratase: fabA.
12. trans-Oct-2-enoyl-[acp] => Octanoyl-[acp]. Octanoyl-[acp] + NAD+ <=> trans-Oct-2-enoyl-[acp] + NADH + H+ (R04958, EC 1.3.1.9). Catalysed by enoyl-[acyl-carrier protein] reductase II: fabI.
13. Octanoyl-[acp] + Malonyl-[acyl-carrier protein] => 3-Oxodecanoyl-[acp]. Octanoyl-[acp] + Malonyl-[acyl-carrier protein] <=> 3-Oxodecanoyl-[acp] + CO2 + Acyl-carrier protein (R04960, EC 2.3.1.179). Catalysed by 3-oxoacyl-[acyl-carrier-protein] synthase II: fabF.
14. 3-Oxodecanoyl-[acp] => (3R)-3-Hydroxydecanoyl-[acyl-carrier protein]. (3R)-3-Hydroxydecanoyl-[acyl-carrier protein] + NADP+ <=> 3-Oxodecanoyl-[acp] + NADPH (R04534, EC 1.1.1.100). Catalysed by 3-oxoacyl-[acyl-carrier protein] reductase: fabG1, fabG2.
15. (3R)-3-Hydroxydecanoyl-[acyl-carrier protein] => trans-Dec-2-enoyl-[acp]. (3R)-3-Hydroxydecanoyl-[acyl-carrier protein] <=> trans-Dec-2-enoyl-[acp] + H2O (R04535, EC 4.2.1.59). Catalysed by 3-hydroxyacyl-[acyl-carrier-protein] dehydratase: fabA.
16. trans-Dec-2-enoyl-[acp] => Decanoyl-[acp]. Decanoyl-[acp] + NAD+ <=> trans-Dec-2-enoyl-[acp] + NADH + H+ (R04961, EC 1.3.1.9). Catalysed by enoyl-[acyl-carrier protein] reductase II: fabI.
17. Decanoyl-[acp] + Malonyl-[acyl-carrier protein] => 3-Oxododecanoyl-[acp]. Decanoyl-[acp] + Malonyl-[acyl-carrier protein] <=> 3-Oxododecanoyl-[acp] + CO2 + Acyl-carrier protein (R04963, EC 2.3.1.179). Catalysed by 3-oxoacyl-[acyl-carrier-protein] synthase II: fabF.
18. 3-Oxododecanoyl-[acp] => (3R)-3-Hydroxydodecanoyl-[acyl-carrier protein]. (3R)-3-Hydroxydodecanoyl-[acyl-carrier protein] + NADP+ <=> 3-Oxododecanoyl-[acp] + NADPH + H+ (R04964, EC 1.1.1.100). Catalysed by 3-oxoacyl-[acyl-carrier protein] reductase: fabG1, fabG2.
19. (3R)-3-Hydroxydodecanoyl-[acyl-carrier protein] => trans-Dodec-2-enoyl-[acp]. (3R)-3-Hydroxydodecanoyl-[acyl-carrier protein] <=> trans-Dodec-2-enoyl-[acp] + H2O (R04965, EC 4.2.1.59). Catalysed by 3-hydroxyacyl-[acyl-carrier-protein] dehydratase: fabA.
20. trans-Dodec-2-enoyl-[acp] => Dodecanoyl-[acyl-carrier protein]. Dodecanoyl-[acyl-carrier protein] + NAD+ <=> trans-Dodec-2-enoyl-[acp] + NADH + H+ (R04724, EC 1.3.1.9). Catalysed by enoyl-[acyl-carrier protein] reductase II: fabI.
21. Dodecanoyl-[acyl-carrier protein] + Malonyl-[acyl-carrier protein] => 3-Oxotetradecanoyl-[acp]. Dodecanoyl-[acyl-carrier protein] + Malonyl-[acyl-carrier protein] <=> 3-Oxotetradecanoyl-[acp] + CO2 + Acyl-carrier protein (R04726, EC 2.3.1.179). Catalysed by 3-oxoacyl-[acyl-carrier-protein] synthase II: fabF.
22. 3-Oxotetradecanoyl-[acp] => (3R)-3-Hydroxytetradecanoyl-[acyl-carrier protein]. (3R)-3-Hydroxytetradecanoyl-[acyl-carrier protein] + NADP+ <=> 3-Oxotetradecanoyl-[acp] + NADPH + H+ (R04566, EC 1.1.1.100). Catalysed by 3-oxoacyl-[acyl-carrier protein] reductase: fabG1, fabG2.
23. (3R)-3-Hydroxytetradecanoyl-[acyl-carrier protein] => trans-Tetradec-2-enoyl-[acp]. (3R)-3-Hydroxytetradecanoyl-[acyl-carrier protein] <=> trans-Tetradec-2-enoyl-[acp] + H2O (R04568, EC 4.2.1.59). Catalysed by 3-hydroxyacyl-[acyl-carrier-protein] dehydratase: fabA.
24. trans-Tetradec-2-enoyl-[acp] => Tetradecanoyl-[acp]. Tetradecanoyl-[acp] + NAD+ <=> trans-Tetradec-2-enoyl-[acp] + NADH + H+ (R04966, EC 1.3.1.9). Catalysed by enoyl-[acyl-carrier protein] reductase II: fabI.
25. Tetradecanoyl-[acp] + Malonyl-[acyl-carrier protein] => 3-Oxohexadecanoyl-[acp]. Tetradecanoyl-[acp] + Malonyl-[acyl-carrier protein] <=> 3-Oxohexadecanoyl-[acp] + CO2 + Acyl-carrier protein (R04968, EC 2.3.1.179). Catalysed by 3-oxoacyl-[acyl-carrier-protein] synthase II: fabF.
26. 3-Oxohexadecanoyl-[acp] => (3R)-3-Hydroxypalmitoyl-[acyl-carrier protein]. (3R)-3-Hydroxypalmitoyl-[acyl-carrier protein] + NADP+ <=> 3-Oxohexadecanoyl-[acp] + NADPH + H+ (R04543, EC 1.1.1.100). Catalysed by 3-oxoacyl-[acyl-carrier protein] reductase: fabG1, fabG2.
27. (3R)-3-Hydroxypalmitoyl-[acyl-carrier protein] => trans-Hexadec-2-enoyl-[acp]. (3R)-3-Hydroxypalmitoyl-[acyl-carrier protein] <=> trans-Hexadec-2-enoyl-[acp] + H2O (R04544, EC 4.2.1.59). Catalysed by 3-hydroxyacyl-[acyl-carrier-protein] dehydratase: fabA.
28. trans-Hexadec-2-enoyl-[acp] => Hexadecanoyl-[acp]. Hexadecanoyl-[acp] + NAD+ <=> trans-Hexadec-2-enoyl-[acp] + NADH + H+ (R04969, EC 1.3.1.9). Catalysed by enoyl-[acyl-carrier protein] reductase II: fabI.

[Fatty acid biosynthesis, initiation (module M00082, complete in this genome)]
1. Acetyl-CoA => Malonyl-CoA. ATP + Acetyl-CoA + HCO3- <=> ADP + Orthophosphate + Malonyl-CoA (R00742, EC 6.4.1.2). Catalysed by acetyl-CoA carboxylase, biotin carboxylase subunit: accG (Aocu_05990); acetyl-CoA carboxylase carboxyl transferase subunit alpha: accA (Aocu_06010); acetyl-CoA carboxylase carboxyl transferase subunit beta: accD (Aocu_06000); acetyl-CoA carboxylase biotin carboxyl carrier protein: accE (Aocu_05980).
2. Malonyl-CoA => Malonyl-[acyl-carrier protein]. Malonyl-CoA + Acyl-carrier protein <=> CoA + Malonyl-[acyl-carrier protein] (R01626, EC 2.3.1.39). Catalysed by [acyl-carrier-protein] S-malonyltransferase: fabD (Aocu_06040).
3. From the substrate of step 1: Acetyl-CoA => Acetyl-[acyl-carrier protein]. Reaction R01624. No gene is listed for this step.
4. Acetyl-[acyl-carrier protein] + Malonyl-[acyl-carrier protein] => Acetoacetyl-[acp]. Reaction R04355 (fabF), as in step 1 of module M00083.
* Alternative to steps 3-4: Acetyl-CoA + Malonyl-[acyl-carrier protein] => Acetoacetyl-[acp]. Acetyl-CoA + Malonyl-[acyl-carrier protein] <=> Acetoacetyl-[acp] + CoA + CO2 (R10707, EC 2.3.1.180). Catalysed by 3-oxoacyl-[acyl-carrier-protein] synthase III: fabH1 (Aocu_03970), fabH2 (Aocu_06020), fabH3 (Aocu_06490).

[Further reactions]
* 3-Oxohexanoyl-CoA <=> Butanoyl-CoA + Acetyl-CoA. Acetyl-CoA + Butanoyl-CoA <=> CoA + 3-Oxohexanoyl-CoA (R01177, EC 2.3.1.9). Catalysed by acetyl-CoA C-acetyltransferase: fadI (Aocu_06470).
* Acetoacetyl-CoA <=> Acetyl-CoA. 2 Acetyl-CoA <=> CoA + Acetoacetyl-CoA (R00238, EC 2.3.1.9). Catalysed by acetyl-CoA C-acetyltransferase: fadI.
* Hexadecanoyl-[acp] => 3-Oxostearoyl-[acp]. Hexadecanoyl-[acp] + Malonyl-[acyl-carrier protein] <=> 3-Oxostearoyl-[acp] + Acyl-carrier protein + CO2 (R07762, EC 2.3.1.179). Catalysed by 3-oxoacyl-[acyl-carrier-protein] synthase II: fabF.
* 3-Oxostearoyl-[acp] => (3R)-3-Hydroxyoctadecanoyl-[acyl-carrier protein]. 3-Oxostearoyl-[acp] + NADPH + H+ <=> (3R)-3-Hydroxyoctadecanoyl-[acyl-carrier protein] + NADP+ (R07763, EC 1.1.1.100). Catalysed by 3-oxoacyl-[acyl-carrier protein] reductase: fabG1, fabG2.
* (3R)-3-Hydroxyoctadecanoyl-[acyl-carrier protein] => (2E)-Octadecenoyl-[acp]. (3R)-3-Hydroxyoctadecanoyl-[acyl-carrier protein] <=> (2E)-Octadecenoyl-[acp] + H2O (R07764, EC 2.3.1.-, 4.2.1.-). Catalysed by 3-hydroxyacyl-[acyl-carrier-protein] dehydratase: fabA.
* (2E)-Octadecenoyl-[acp] => Octadecanoyl-[acyl-carrier protein]. (2E)-Octadecenoyl-[acp] + NADH + H+ <=> Octadecanoyl-[acyl-carrier protein] + NAD+ (R07765, EC 1.3.1.9). Catalysed by enoyl-[acyl-carrier protein] reductase II: fabI.

[Modules complete in this genome]
* Fatty acid biosynthesis, initiation (M00082)
* Fatty acid biosynthesis, elongation (M00083)
